Exchange and demand reactions in Gardnerella vaginalis
Subsystem of 2702.92 (emmamglass/bacterialvaginosis_interactions), a genome-scale metabolic model of Gardnerella vaginalis. It holds 74 reactions.

Boundary reactions, extracellular, both ways: 3MOP; Citrate; Co3+; FADH2; L-ala-L-gln; L-ala-L-leu; Ca2+; Farnesylfarnesylgeraniol; Selenocysteine; hexadecanoyl-acp; K+; L-alanine-D-glutamate-meso-2,6-diaminoheptanedioate-D-alanine; Celloheptaose; 5-Methyltetrahydrofolate; Acetyl-ACP; Catechol; Tetrathionate; Supraene; TPP; Dethiobiotin; Selenite; tetracosanoate; UDP-N-acetylglucosamine; L-Prolinylglycine; Tetradecenoyl-CoA; Farnesyldiphosphate; L-ala-L-his; 3-Methyl-2-oxobutanoate; fructoselysine; Cl-; Oxaloacetate; Malonyl-CoA; Na+; Quinolinate; fe3; Mg; Trithionate; Ala-Ala; Mn2+; dAMP; L-Malate; Sphinganine 1-phosphate; Selenate; L-met-L-ala; H+; methymenaquinol 7; H2O; O2; Ubiquinol-8; Sulfite; L-Alanine; L-Arginine; L-Asparagine; L-Aspartate; L-Cysteine; L-Glutamine; L-Glutamate; Glycine; L-Histidine; L-Isoleucine; L-Leucine; L-Lysine; L-Methionine; L-Phenylalanine; L-Proline; L-Serine; L-Threonine; L-Tryptophan; L-Tyrosine; L-Valine; D-Glucose; Co2+; Fe2+.

Boundary reactions, cytosol, leaves the system: Biomass.